One subsystem of Phycisphaera-mikurensis (paromita98/RECONSTRUCTION-OF-GENOME-SCALE-METABOLIC-MODEL), a genome-scale metabolic model of Phycisphaera mikurensis: 12 reactions and 6 genes.

- Acetyl-CoA + carboxybiotin => Malonyl-CoA + BIOT in the cytosol. Acetyl-CoA carbon-dioxide ligase (EC 2.1.3.15), encoded by NC_017080_1_1260797_1259979 and NC_017080_1_654423_653443.
- Malonyl-CoA + ACP => CoA + Malonyl-acyl-carrierprotein- in the cytosol. Malonyl-CoA:[acyl-carrier-protein] S-malonyltransferase (EC 2.3.1.86), no gene assigned.
- H+ + Octanoyl-ACP + Malonyl-acyl-carrierprotein- => CO2 + 3-oxodecanoyl-acp + ACP in the cytosol. Octanoyl-[acyl-carrier protein]:malonyl-[acyl-carrier-protein] C-acyltransferase (decarboxylating) (EC 2.3.1.179, 2.3.1.41), encoded by NC_017080_1_2032234_2031251 or NC_017080_1_2698857_2697613 or NC_017080_1_347468_346191.
- Acetyl-CoA + ACP <=> CoA + Acetyl-ACP in the cytosol. acetyl-CoA:[acyl-carrier-protein] S-acetyltransferase (EC 2.3.1.180), encoded by NC_017080_1_2032246_2031248.
- H+ + Malonyl-acyl-carrierprotein- + Acetyl-ACP => CO2 + Acetoacetyl-ACP + ACP in the cytosol. Acyl-[acyl-carrier-protein]:malonyl-[acyl-carrier-protein] C-acyltransferase (decarboxylating) (EC 2.3.1.179, 2.3.1.41), encoded by NC_017080_1_2032234_2031251 or NC_017080_1_2698857_2697613 or NC_017080_1_347468_346191.
- H+ + Myristoyl-ACP + Malonyl-acyl-carrierprotein- => CO2 + 3-oxohexadecanoyl-acp + ACP in the cytosol. Tetradecanoyl-[acyl-carrier protein]:malonyl-[acyl-carrier-protein] C-acyltransferase (decarboxylating) (EC 2.3.1.179, 2.3.1.41), encoded by NC_017080_1_2032234_2031251 or NC_017080_1_2698857_2697613 or NC_017080_1_347468_346191.
- H+ + Dodecanoyl-ACP + Malonyl-acyl-carrierprotein- => CO2 + 3-oxotetradecanoyl-acp + ACP in the cytosol. dodecanoyl-[acyl-carrier-protein]:malonyl-[acyl-carrier-protein] C-acyltransferase (decarboxylating) (EC 2.3.1.179, 2.3.1.41), encoded by NC_017080_1_2032234_2031251 or NC_017080_1_2698857_2697613 or NC_017080_1_347468_346191.
- H+ + Butyryl-ACP + Malonyl-acyl-carrierprotein- => CO2 + 3-Oxohexanoyl-[acp] + ACP in the cytosol. butyryl-[acyl-carrier protein]:malonyl-[acyl-carrier-protein] C-acyltransferase (decarboxylating) (EC 2.3.1.179, 2.3.1.41), encoded by NC_017080_1_2032234_2031251 or NC_017080_1_2698857_2697613 or NC_017080_1_347468_346191.
- H+ + Decanoyl-ACP + Malonyl-acyl-carrierprotein- => CO2 + 3-oxododecanoyl-acp + ACP in the cytosol. Decanoyl-[acyl-carrier protein]:malonyl-[acyl-carrier-protein] C-acyltransferase (decarboxylating) (EC 2.3.1.179, 2.3.1.41), encoded by NC_017080_1_2032234_2031251 or NC_017080_1_2698857_2697613 or NC_017080_1_347468_346191.
- H+ + Hexanoyl-ACP + Malonyl-acyl-carrierprotein- => CO2 + 3-oxooctanoyl-acp + ACP in the cytosol. hexanoyl-[acyl-carrier protein]:malonyl-[acyl-carrier-protein] C-acyltransferase (decarboxylating) (EC 2.3.1.179, 2.3.1.41), encoded by NC_017080_1_2032234_2031251 or NC_017080_1_2698857_2697613 or NC_017080_1_347468_346191.
- H+ + Acetyl-CoA + Malonyl-acyl-carrierprotein- => CO2 + CoA + Acetoacetyl-ACP in the cytosol. beta-ketoacyl-ACP synthase (2) (EC 2.3.1.180), encoded by NC_017080_1_2032234_2031251.
- Acetyl-CoA + Carboxybiotin-carboxyl-carrier protein => Malonyl-CoA + Holo-[carboxylase] in the cytosol. Acetyl-CoA:carbon-dioxide ligase (ADP-forming) (EC 2.1.3.15), encoded by NC_017080_1_1260797_1259979 and NC_017080_1_654423_653443.

Genes: NC_017080_1_1260797_1259979, NC_017080_1_654423_653443, NC_017080_1_2032234_2031251, NC_017080_1_2698857_2697613, NC_017080_1_347468_346191, NC_017080_1_2032246_2031248

Subsystem: fatty acid biosynthesis initiation I